Valine, leucine, and isoleucine metabolism in an organism or community that the file does not name
Subsystem of SRR9221937.asm1 (Gibbons-Lab/2021_microbiome_course_data), a genome-scale metabolic model of an organism or community that the file does not name. It holds 22 reactions and 21 genes.
The model file names no subsystems; reactions are grouped by the subsystem or pathway that their identifiers have in BiGG, VMH, KEGG or MetaCyc, so a group may be only a fragment of its pathway.

1. 3-hydroxyisobutyryl-CoA hydrolase (3HBCOAHL), EC 3.1.2.4
   (S)-3-Hydroxyisobutyryl-CoA + H2O → 3-Hydroxy-2-methylpropanoate + CoA + H+  (cytosol)

2. 3-hydroxyisobutyrate dehydrogenase (HIBDkt), EC 1.1.1.35
   3-Hydroxy-2-methylpropanoate + NAD+ → H+ + (S)-Methylmalonate semialdehyde + NADH  (cytosol)
   Genes: k141_63_16

3. Acetolactate synthase (ACLS), EC 2.2.1.6
   H+ + 2 Pyruvate → (S)-2-Acetolactate + CO2  (cytosol)
   Genes: k141_229_36 or k141_232_18 or k141_232_19 or k141_272_12 or (k141_232_18 and k141_232_19)

4. Ketol-acid reductoisomerase (2,3-dihydroxy-3-methylbutanoate) (KARA1), EC 1.1.1.383, 1.1.1.86
   (R)-2,3-Dihydroxy-3-methylbutanoate + NADP+ ⇌ (S)-2-Acetolactate + H+ + NADPH  (cytosol)
   Genes: k141_232_21

5. Acyl CoA dehydrogenase  isobutyryl CoA (ACOADH2), EC 1.3.99.2
   2 Isobutyryl-CoA + O2 → 2 2-Methylprop-2-enoyl-CoA + 2 H2O  (cytosol)
   Genes: k141_185_23 or k141_237_25

6. Dihydroxy-acid dehydratase (2,3-dihydroxy-3-methylbutanoate) (DHAD1), EC 4.2.1.9
   (R)-2,3-Dihydroxy-3-methylbutanoate → 3-Methyl-2-oxobutanoate + H2O  (cytosol)
   Genes: k141_272_20

7. 2-isopropylmalate synthase (IPPS), EC 2.3.3.13
   3-Methyl-2-oxobutanoate + Acetyl-CoA + H2O → 3-Carboxy-3-hydroxy-4-methylpentanoate + CoA + H+  (cytosol)
   Genes: k141_255_29

8. 2-isopropylmalate hydratase (IPPMIb), EC 4.2.1.33
   2-Isopropylmaleate + H2O ⇌ 3-Carboxy-3-hydroxy-4-methylpentanoate  (cytosol)
   Genes: k141_273_62 or k141_273_63 or (k141_273_62 and k141_273_63)

9. Valine transaminase (VALTA), EC 2.6.1.42, 2.6.1.6
   2-Oxoglutarate + L-Valine ⇌ 3-Methyl-2-oxobutanoate + L-Glutamate  (cytosol)
   Genes: k141_213_10 or k141_60_1

10. Isoleucine transaminase (ILETA), EC 2.6.1.42
   2-Oxoglutarate + L-Isoleucine ⇌ (S)-3-Methyl-2-oxopentanoate + L-Glutamate  (cytosol)
   Genes: k141_60_1

11. Leucine transaminase (LEUTA), EC 2.6.1.42, 2.6.1.6, 2.6.1.67
   2-Oxoglutarate + L-Leucine ⇌ 4-Methyl-2-oxopentanoate + L-Glutamate  (cytosol)
   Genes: k141_60_1

12. IBHH
   2 methylbutyraldehyde + NADH ⇌ H+ + Isobutanol + NAD+  (cytosol)
   Genes: k141_232_50 or k141_232_70

13. 3-isopropylmalate dehydrogenase (IPMD), EC 1.1.1.85
   3-Carboxy-2-hydroxy-4-methylpentanoate + NAD+ → 3-Carboxy-4-methyl-2-oxopentanoate + H+ + NADH  (cytosol)
   Genes: k141_126_7 or k141_273_61

14. 2-Oxo-4-methyl-3-carboxypentanoate decarboxylation (OMCDC), EC 1.1.1.85
   3-Carboxy-4-methyl-2-oxopentanoate + H+ → 4-Methyl-2-oxopentanoate + CO2  (cytosol)
   Genes: k141_273_61 or k141_60_1 (can also be spontaneous)

15. 3-isopropylmalate dehydratase (IPPMIa), EC 4.2.1.33
   3-Carboxy-2-hydroxy-4-methylpentanoate ⇌ 2-Isopropylmaleate + H2O  (cytosol)
   Genes: k141_273_62 or k141_273_63 or (k141_273_62 and k141_273_63)

16. MB2CFO
   FAD + 2-methylbutanoyl-CoA → Trans-2-Methylbut-2-enoyl-CoA + FADH2 + 4 H+  (cytosol)
   Genes: k141_185_23 or k141_237_25

17. Methylmalonate semialdehyde dehydrogenase (MMSAD1), EC 1.2.1.27
   2-Methyl-3-oxopropanoate + CoA + NAD+ → CO2 + NADH + Propanoyl-CoA  (cytosol)
   Genes: k141_107_28

18. L-threonine deaminase (THRD_L), EC 4.3.1.19
   L-Threonine → 2-Oxobutanoate + Ammonium  (cytosol)
   Genes: k141_232_18 or k141_272_12 or k141_31_1 or k141_52_4

19. 2-aceto-2-hydroxybutanoate synthase (ACHBS), EC 2.2.1.6
   2-Oxobutanoate + H+ + Pyruvate → (S)-2-Aceto-2-hydroxybutanoate + CO2  (cytosol)
   Genes: k141_229_36 or k141_232_18 or k141_232_19 or (k141_232_18 and k141_232_19)

20. Ketol-acid reductoisomerase (2-Acetolactate) (KARA2), EC 1.1.1.86
   (S)-2-Aceto-2-hydroxybutanoate + H+ + NADPH ⇌ (R)-2,3-Dihydroxy-3-methylpentanoate + NADP+  (cytosol)
   Genes: k141_232_21

21. Dihydroxy-acid dehydratase (2,3-dihydroxy-3-methylpentanoate) (DHAD2), EC 4.2.1.9
   (R)-2,3-Dihydroxy-3-methylpentanoate → (S)-3-Methyl-2-oxopentanoate + H2O  (cytosol)
   Genes: k141_272_20

22. Isoleucine biosynthesi step i (ilvg)
   2-Oxobutanoate + Hydroxy ethyl Thiamin diphosphate → (S)-2-Aceto-2-hydroxybutanoate + Thiamine diphosphate  (cytosol)
   Genes: k141_232_18 or (k141_232_18 and k141_232_19)

Genes: k141_229_36, k141_232_18, k141_232_19, k141_272_12, k141_185_23, k141_237_25, k141_272_20, k141_63_16, k141_232_50, k141_232_70, k141_60_1, k141_126_7, k141_273_61, k141_273_62, k141_273_63, k141_255_29, k141_232_21, k141_107_28, k141_31_1, k141_52_4, k141_213_10